SRR9206167.asm1 (Gibbons-Lab/2021_microbiome_course_data): Transport
Organism: an organism or community that the file does not name
106 reactions and 55 genes.
The model file names no subsystems; reactions are grouped by the subsystem or pathway that their identifiers have in BiGG, VMH, KEGG or MetaCyc, so a group may be only a fragment of its pathway.

- 3 methylbutanoic acid [cytosol] + H+ [cytosol] ⇌ 3 methylbutanoic acid [extracellular space] + H+ [extracellular space]. 3 methylbutanoic acid transport H symport, no gene assigned.
- Trans 4 Hydroxy L proline [extracellular space] ⇌ Trans 4 Hydroxy L proline [cytosol]. Trans-4-Hydroxy-L-proline transport (transport mechanism unknown - evidence from biolog data), no gene assigned.
- N-Acetyl-D-glucosamine [extracellular space] + Phosphoenolpyruvate [cytosol] → N-Acetyl-D-glucosamine 6-phosphate [cytosol] + Pyruvate [cytosol]. N-Acetyl-D-glucosamine transport via PEP:Pyr PTS, encoded by k141_36_62.
- D-Galactose [extracellular space] + Phosphoenolpyruvate [cytosol] ⇌ D-Galactose 6-phosphate [cytosol] + Pyruvate [cytosol]. Galactose transport via PTS, encoded by k141_36_62.
- L-Alanine [extracellular space] + ATP [cytosol] + H2O [cytosol] → ADP [cytosol] + L-Alanine [cytosol] + H+ [cytosol] + Phosphate [cytosol]. L-alanine transport via ABC system, encoded by k141_30_131 or k141_51_67 or k141_7_19.
- Arbutin 6-phosphate [extracellular space] ⇌ Arbutin 6-phosphate [cytosol]. ARBT6Pt, no gene assigned.
- Arbutin [extracellular space] + Phosphoenolpyruvate [cytosol] → Arbutin 6-phosphate [cytosol] + Pyruvate [cytosol]. Arbutin transport via PEPPyr PTS, encoded by k141_36_62.
- L-Arabinose [extracellular space] + H+ [extracellular space] → L-Arabinose [cytosol] + H+ [cytosol]. L-arabinose transport via proton symport, encoded by k141_53_205.
- L-Aspartate [extracellular space] + ATP [cytosol] + H2O [cytosol] → ADP [cytosol] + L-Aspartate [cytosol] + H+ [cytosol] + Phosphate [cytosol]. L-aspartate transport via ABC system (EC 3.6.3.21), encoded by k141_30_131 or k141_51_120 or k141_51_67.
- ATP [cytosol] + Calcium [cytosol] + H2O [cytosol] → ADP [cytosol] + Calcium [extracellular space] + H+ [cytosol] + Phosphate [cytosol]. Calcium efflux  via ABC system (EC 3.6.3.8), encoded by k141_2_134.
- ATP [cytosol] + Cadmium [cytosol] + H2O [cytosol] → ADP [cytosol] + Cadmium [extracellular space] + H+ [cytosol] + Phosphate [cytosol]. Cadmium transport out via ABC system (EC 3.6.3.3, 3.6.3.46), encoded by k141_53_198 or k141_53_93.
- Cadmium [cytosol] + H+ [extracellular space] + Potassium [extracellular space] → Cadmium [extracellular space] + H+ [cytosol] + Potassium [cytosol]. Cadminum transport out via antiport, encoded by k141_53_34.
- ATP [cytosol] + Choline [extracellular space] + H2O [cytosol] → ADP [cytosol] + Choline [cytosol] + H+ [cytosol] + Phosphate [cytosol]. Choline transport via ABC system, encoded by k141_30_62 or k141_45_66.
- ATP [cytosol] + L-Cysteine [extracellular space] + H2O [cytosol] → ADP [cytosol] + L-Cysteine [cytosol] + H+ [cytosol] + Phosphate [cytosol]. L-cysteine transport via ABC system (EC 3.6.3.21), encoded by k141_30_131 or k141_42_202 or k141_51_67.
- Chloride [extracellular space] ⇌ Chloride [cytosol]. Major Facilitator(MFS) TCDB:2.A.1.14.6, encoded by k141_45_1.
- D-Alanine [extracellular space] + H+ [extracellular space] → D-Alanine [cytosol] + H+ [cytosol]. D-alanine transport via proton symport, encoded by k141_53_233.
- Dodecanoate (n-C12:0) [periplasm] + H+ [periplasm] → Dodecanoate (n-C12:0) [cytosol] + H+ [cytosol]. Dodecanoate transport via proton symport, no gene assigned.
- Dihydroxyacetone [extracellular space] ⇌ Dihydroxyacetone [cytosol]. Dihydroxyacetone transport via facilitated diffusion, encoded by k141_57_77.
- H+ [extracellular space] + D-Serine [extracellular space] → H+ [cytosol] + D-Serine [cytosol]. D-serine transport via proton symport, encoded by k141_53_233.
- ATP [cytosol] + Fe2+ [extracellular space] + H2O [cytosol] → ADP [cytosol] + Fe2+ [cytosol] + H+ [cytosol] + Phosphate [cytosol]. Iron (II) transport via ABC system, encoded by k141_28_27 or k141_36_44.
- ATP [cytosol] + Iron (Fe3+) [extracellular space] + H2O [cytosol] → ADP [cytosol] + Iron (Fe3+) [cytosol] + H+ [cytosol] + Phosphate [cytosol]. Iron (III) transport via ABC system (EC 3.6.3.30), encoded by k141_28_27 or k141_28_28 or k141_53_88 or k141_57_203 or (k141_28_27 and k141_28_28) or (k141_28_28 and k141_57_203) or (k141_30_131 and k141_7_19).
- ATP [cytosol] + 2 Citrate [extracellular space] + Iron (Fe3+) [extracellular space] + H2O [cytosol] → ADP [cytosol] + 2 Citrate [cytosol] + Iron (Fe3+) [cytosol] + H+ [cytosol] + Phosphate [cytosol]. Iron  III  dicitrate transport via ABC system, encoded by k141_28_28 or k141_28_72 or (k141_28_28 and k141_53_88).
- Formate [extracellular space] + H+ [extracellular space] → Formate [cytosol] + H+ [cytosol]. Formate transport in via proton symport, encoded by k141_42_169.
- D-Fructose [extracellular space] + Phosphoenolpyruvate [cytosol] → D-Fructose 1-phosphate [cytosol] + Pyruvate [cytosol]. D-fructose transport via PEP:Pyr PTS, encoded by k141_36_62.
- D-Fructose [periplasm] + H+ [periplasm] → D-Fructose [cytosol] + H+ [cytosol]. D-fructose transport in via proton symport (periplasm), encoded by k141_53_205.
- Galactitol [extracellular space] + Phosphoenolpyruvate [cytosol] → Galactitol 1-phosphate [cytosol] + Pyruvate [cytosol]. Galactitol transport via PEP:Pyr PTS, encoded by k141_36_62.
- D-Galacturonate [extracellular space] ⇌ D-Galacturonate [cytosol]. D-Galacturonate transport (transport mechanism unknown - evidence from biolog data), no gene assigned.
- D-Galacturonate [extracellular space] + H+ [extracellular space] → D-Galacturonate [cytosol] + H+ [cytosol]. D-galacturonate transport via proton symport, reversible, encoded by k141_57_17.
- D-Galactose [extracellular space] + H+ [extracellular space] → D-Galactose [cytosol] + H+ [cytosol]. D galactose transport in via proton symport, encoded by k141_53_205.
- D-Glucosamine [extracellular space] + Phosphoenolpyruvate [cytosol] → D-Glucosamine 6-phosphate [cytosol] + Pyruvate [cytosol]. D-glucosamine transport via PEP:Pyr PTS, encoded by k141_36_62.
- D-Glucuronate [extracellular space] + H+ [extracellular space] → D-Glucuronate [cytosol] + H+ [cytosol]. D-glucuronate transport via proton symport, reversible, encoded by k141_57_149 or k141_57_17.
- D-Glucose [extracellular space] + Phosphoenolpyruvate [cytosol] → D-Glucose 6-phosphate [cytosol] + Pyruvate [cytosol]. D-glucose transport via PEP:Pyr PTS, encoded by k141_36_62.
- ATP [cytosol] + L-Glutamine [extracellular space] + H2O [cytosol] → ADP [cytosol] + L-Glutamine [cytosol] + H+ [cytosol] + Phosphate [cytosol]. L-glutamine transport via ABC system (EC 3.6.3.21), encoded by k141_30_131 or k141_42_202 or k141_51_120 or k141_51_67 or k141_52_45.
- ATP [cytosol] + Beta-1,3/1,4-glucan (Barley, n=6, Glc beta1->3,4 Glc) [extracellular space] + H2O [cytosol] → ADP [cytosol] + Beta-1,3/1,4-glucan (Barley, n=6, Glc beta1->3,4 Glc) [cytosol] + H+ [cytosol] + Phosphate [cytosol]. Glucan transport via ATP transporter, no gene assigned.
- ATP [cytosol] + Beta-1,3/1,4-glucan (Barley, n=4, Glc beta1->3,4 Glc) [extracellular space] + H2O [cytosol] → ADP [cytosol] + Beta-1,3/1,4-glucan (Barley, n=4, Glc beta1->3,4 Glc) [cytosol] + H+ [cytosol] + Phosphate [cytosol]. Glucan transport via ATP transporter, no gene assigned.
- ATP [cytosol] + L-Glutamate [extracellular space] + H2O [cytosol] → ADP [cytosol] + L-Glutamate [cytosol] + H+ [cytosol] + Phosphate [cytosol]. L-glutamate transport via ABC system (EC 3.6.3.21), encoded by k141_30_131 or k141_51_120 or k141_51_67.
- Glycerol 3-phosphate [extracellular space] + H+ [extracellular space] → Glycerol 3-phosphate [cytosol] + H+ [cytosol]. Glycerol 3 phosphate transport in via proton symport, encoded by k141_45_74.
- ATP [cytosol] + Glycine betaine [extracellular space] + H2O [cytosol] → ADP [cytosol] + Glycine betaine [cytosol] + H+ [cytosol] + Phosphate [cytosol]. Glycine betaine transport via ABC system, encoded by k141_30_62 or k141_45_66 or k141_53_88 or k141_7_19.
- Glycerol 3-phosphate [extracellular space] + Phosphate [cytosol] → Glycerol 3-phosphate [cytosol] + Phosphate [extracellular space]. Glycerol-3-phosphate : phosphate antiporter, encoded by k141_45_74.
- ATP [cytosol] + Reduced glutathione [extracellular space] + H2O [cytosol] → ADP [cytosol] + Reduced glutathione [cytosol] + H+ [cytosol] + Phosphate [cytosol]. Glutathione transport, encoded by k141_42_202 or k141_51_120.
- Hydrogen sulfide [cytosol] ⇌ Hydrogen sulfide [extracellular space]. H2s transport (diffusion), spontaneous (no gene).
- H+ [periplasm] + Hexadecanoate (n-C16:0) [periplasm] → H+ [cytosol] + Hexadecanoate (n-C16:0) [cytosol]. Hexadecanoate transport via proton symport, no gene assigned.
- ATP [cytosol] + H2O [cytosol] + L-Histidine [extracellular space] → ADP [cytosol] + H+ [cytosol] + L-Histidine [cytosol] + Phosphate [cytosol]. L-histidine transport via ABC system (EC 3.6.3.21), encoded by k141_30_131 or k141_45_70 or k141_51_67.
- ATP [cytosol] + H2O [cytosol] + L-Isoleucine [extracellular space] → ADP [cytosol] + H+ [cytosol] + L-Isoleucine [cytosol] + Phosphate [cytosol]. L-isoleucine transport via ABC system, encoded by k141_30_131 or k141_51_67 or k141_7_19.
- Myo-Inositol [extracellular space] ⇌ Myo-Inositol [cytosol]. Myo-Inositol transport (transport mechanism unknown - evidence from biolog data), no gene assigned.
- ATP [cytosol] + H2O [cytosol] + Myo-Inositol [extracellular space] → ADP [cytosol] + H+ [cytosol] + Myo-Inositol [cytosol] + Phosphate [cytosol]. Inositol transport in via ABC transport, encoded by k141_30_131.
- H+ [extracellular space] + Myo-Inositol [extracellular space] → H+ [cytosol] + Myo-Inositol [cytosol]. Inositol transport in via proton symport, encoded by k141_53_205.
- ATP [cytosol] + H2O [cytosol] + Potassium [extracellular space] → ADP [cytosol] + H+ [cytosol] + Potassium [cytosol] + Phosphate [cytosol]. Potassium ABC transporter (EC 3.6.3.10, 3.6.3.12), encoded by k141_53_197 or k141_53_198 or (k141_53_197 and k141_53_198) or (k141_53_197 and k141_53_198 and k141_53_199).
- ATP [cytosol] + H2O [cytosol] + L-Leucine [extracellular space] → ADP [cytosol] + H+ [cytosol] + L-Leucine [cytosol] + Phosphate [cytosol]. L-leucine transport via ABC system, encoded by k141_30_131 or k141_51_67 or k141_7_19.
- L-Leucine [periplasm] + Sodium [periplasm] ⇌ L-Leucine [cytosol] + Sodium [cytosol]. L-leucine transport in via sodium symport, no gene assigned.
- ATP [cytosol] + H2O [cytosol] + Laminaribiose [extracellular space] → ADP [cytosol] + H+ [cytosol] + Laminaribiose [cytosol] + Phosphate [cytosol]. Laminoribiose transport via ABC-transporter, no gene assigned.
- Maltose [extracellular space] + Phosphoenolpyruvate [cytosol] → Maltose 6'-phosphate [cytosol] + Pyruvate [cytosol]. Maltose transport via PEP:Pyr PTS, encoded by k141_36_62.
- 2 H+ [extracellular space] + L-Lactate [cytosol] + L-Malate [extracellular space] + Sodium [cytosol] → 2 H+ [cytosol] + L-Lactate [extracellular space] + L-Malate [cytosol] + Sodium [extracellular space]. Malate HNa lactate antiporter, encoded by k141_2_63.
- ATP [cytosol] + H2O [cytosol] + Mannotriose (beta-1,4) [extracellular space] → ADP [cytosol] + H+ [cytosol] + Mannotriose (beta-1,4) [cytosol] + Phosphate [cytosol]. Mannotriose transport via ABC transporter, no gene assigned.
- D-Mannose [extracellular space] + Phosphoenolpyruvate [cytosol] → D-Mannose 6-phosphate [cytosol] + Pyruvate [cytosol]. D-mannose transport via PEP:Pyr PTS, encoded by k141_36_62.
- Melibiose [extracellular space] ⇌ Melibiose [cytosol]. Melibiose transport (transport mechanism unknown - evidence from biolog data), no gene assigned.
- ATP [cytosol] + H2O [cytosol] + D-Methionine [extracellular space] → ADP [cytosol] + H+ [cytosol] + D-Methionine [cytosol] + Phosphate [cytosol]. D-methionine transport via ABC system, encoded by k141_42_202 or k141_51_120 or k141_52_45.
- ATP [cytosol] + H2O [cytosol] + L Methionine S oxide [extracellular space] → ADP [cytosol] + H+ [cytosol] + L Methionine S oxide [cytosol] + Phosphate [cytosol]. L methionine S oxide transport via ABC system, encoded by k141_42_202 or k141_52_45.
- ATP [cytosol] + H2O [cytosol] + L-Methionine [extracellular space] → ADP [cytosol] + H+ [cytosol] + L-Methionine [cytosol] + Phosphate [cytosol]. L-methionine transport via ABC system, encoded by k141_30_131 or k141_42_202 or k141_51_120 or k141_51_67 or k141_52_45.
- Magnesium [cytosol] ⇌ Magnesium [extracellular space]. Magnesium transport in/out via permease (no H+), encoded by k141_30_105 or k141_46_142 or k141_7_86.
- D-Mannitol [extracellular space] + Phosphoenolpyruvate [cytosol] → D-Mannitol 1-phosphate [cytosol] + Pyruvate [cytosol]. Mannitol transport via PEP:Pyr PTS, encoded by k141_36_60 or (k141_36_60 and k141_36_62).
- ATP [cytosol] + H2O [cytosol] + Methanesulfonate [extracellular space] → ADP [cytosol] + H+ [cytosol] + Methanesulfonate [cytosol] + Phosphate [cytosol]. Methanesulfonate transport via ABC system, encoded by k141_57_46.
- 4 H+ [cytosol] + Sodium [cytosol] + NADH [cytosol] + Ubiquinone-8 [cytosol] → 3 H+ [periplasm] + Sodium [periplasm] + NAD+ [cytosol] + Ubiquinol-8 [cytosol]. NADH: quinone oxidoreductas, NQR-type, encoded by k141_42_47 and k141_42_48 and k141_42_49 and k141_42_51.
- 2 H+ [extracellular space] + Sodium [cytosol] → 2 H+ [cytosol] + Sodium [extracellular space]. Sodium proton antiporter (H:NA is 2), encoded by k141_31_19 or k141_51_37 or (k141_2_63 and k141_31_19).
- H+ [periplasm] + Octadecanoate (n-C18:0) [periplasm] → H+ [cytosol] + Octadecanoate (n-C18:0) [cytosol]. Octadecanoate transport via proton symport, no gene assigned.
- H+ [periplasm] + Octadecenoate (n-C18:1) [periplasm] → H+ [cytosol] + Octadecenoate (n-C18:1) [cytosol]. Octadecenoate transport via proton symport, no gene assigned.
- Oxalate [extracellular space] ⇌ Oxalate [cytosol]. OXAt_1, no gene assigned.
- H2O [cytosol] + Sodium [cytosol] + Diphosphate [cytosol] → H+ [cytosol] + Sodium [extracellular space] + 2 Phosphate [cytosol]. Inorganic diphosphatase (sodium translocation), encoded by k141_42_46.
- Propanoyl phosphate [extracellular space] ⇌ Propanoyl phosphate [cytosol]. Propanoyl phosphate transport (transport mechanism unknown - evidence from biolog data), no gene assigned.
- ATP [cytosol] + H2O [cytosol] + L-Proline [extracellular space] → ADP [cytosol] + H+ [cytosol] + Phosphate [cytosol] + L-Proline [cytosol]. L-proline transport via ABC system, encoded by k141_30_131 or k141_45_66 or k141_51_67 or k141_53_88 or k141_7_19.
- ATP [cytosol] + H2O [cytosol] + Putrescine [extracellular space] → ADP [cytosol] + H+ [cytosol] + Phosphate [cytosol] + Putrescine [cytosol]. Putrescine transport via ABC system (EC 3.6.3.31), encoded by k141_36_34 or k141_42_202 or k141_42_79 or k141_45_66.
- H+ [extracellular space] + Raffinose [extracellular space] → H+ [cytosol] + Raffinose [cytosol]. Raffinose transport in via proton symport, no gene assigned.
- ATP [cytosol] + H2O [cytosol] + L-Serine [periplasm] → ADP [cytosol] + H+ [cytosol] + Phosphate [cytosol] + L-Serine [cytosol]. L-serine transport via ABC system (periplasm), encoded by k141_7_19.
- ATP [cytosol] + H2O [cytosol] + Iron bound extracellular staphyloferrin A [extracellular space] → ADP [cytosol] + Fe2+ [cytosol] + H+ [cytosol] + Phosphate [cytosol] + Staphyloferrin A [cytosol]. Siderophore Mediated Iron Acquisition: Staphyloferrin B transport via ABC, encoded by k141_28_27.
- ATP [cytosol] + H2O [cytosol] + Staphyloferrin A [cytosol] → ADP [cytosol] + H+ [cytosol] + Phosphate [cytosol] + Staphyloferrin A [extracellular space]. Siderophore Mediated Iron Acquisition: Staphyloferrin A export, encoded by k141_28_27.
- H+ [extracellular space] + Sulfate [extracellular space] → H+ [cytosol] + Sulfate [cytosol]. Sulfate transport in via proton symport, encoded by k141_31_6.
- ATP [cytosol] + H2O [cytosol] + Spermidine [extracellular space] → ADP [cytosol] + H+ [cytosol] + Phosphate [cytosol] + Spermidine [cytosol]. Spermidine transport via ABC system (EC 3.6.3.31), encoded by k141_42_202 or k141_42_79.
- Phosphoenolpyruvate [cytosol] + Sucrose [extracellular space] → Pyruvate [cytosol] + Sucrose 6-phosphate [cytosol]. Sucrose transport via PEP:Pyr PTS, encoded by k141_36_62.
- ATP [cytosol] + H2O [cytosol] + Sulfate [extracellular space] → ADP [cytosol] + H+ [cytosol] + Phosphate [cytosol] + Sulfate [cytosol]. Sulfate transport via ABC system (EC 3.6.3.25), encoded by k141_31_6 or k141_42_202 or k141_51_67 or (k141_31_6 and k141_51_67).
- Sulfur [extracellular space] ⇌ Sulfur [cytosol]. Sulfur diffusion, spontaneous (no gene).
- D-tartrate [extracellular space] ⇌ D-tartrate [cytosol]. D-tartrate transport (transport mechanism unknown - evidence from biolog data), no gene assigned.
- ATP [cytosol] + H2O [cytosol] + Thiamin [extracellular space] → ADP [cytosol] + H+ [cytosol] + Phosphate [cytosol] + Thiamin [cytosol]. Thiamine transport via ABC system, encoded by k141_57_180.
- Phosphoenolpyruvate [cytosol] + Trehalose [extracellular space] → Pyruvate [cytosol] + Alpha,alpha'-Trehalose 6-phosphate [cytosol]. Trehalose transport via PEP:Pyr PTS (EC 2.7.1.69), encoded by k141_36_62.
- ATP [cytosol] + H2O [cytosol] + Thiosulfate [extracellular space] → ADP [cytosol] + H+ [cytosol] + Phosphate [cytosol] + Thiosulfate [cytosol]. Thiosulfate transport via ABC system (EC 3.6.3.25), encoded by k141_31_6 and k141_51_67.
- ATP [cytosol] + H2O [cytosol] + L-Valine [extracellular space] → ADP [cytosol] + H+ [cytosol] + Phosphate [cytosol] + L-Valine [cytosol]. L-valine transport via ABC system, encoded by k141_30_131 or k141_51_67 or k141_7_19.
- ATP [cytosol] + H2O [cytosol] + Xylotriose [extracellular space] → ADP [cytosol] + H+ [cytosol] + Phosphate [cytosol] + Xylotriose [cytosol]. Xylotriose ABC transport, no gene assigned.
- ATP [cytosol] + H2O [cytosol] + Xylan (4 backbone units, 1 glcur side chain) [extracellular space] → ADP [cytosol] + H+ [cytosol] + Phosphate [cytosol] + Xylan (4 backbone units, 1 glcur side chain) [cytosol]. Oligo-xylan ABC transport, no gene assigned.
- ATP [cytosol] + H2O [cytosol] + Xylobiose [extracellular space] → ADP [cytosol] + H+ [cytosol] + Phosphate [cytosol] + Xylobiose [cytosol]. Xylobiose ABC transport, no gene assigned.
- ATP [cytosol] + H2O [cytosol] + D-Xylose [extracellular space] → ADP [cytosol] + H+ [cytosol] + Phosphate [cytosol] + D-Xylose [cytosol]. D-xylose transport via ABC system, encoded by k141_52_45.
- H+ [extracellular space] + D-Xylose [extracellular space] → H+ [cytosol] + D-Xylose [cytosol]. D-xylose transport in via proton symport, encoded by k141_39_19 or k141_53_205.
- Folate [extracellular space] → Folate [cytosol]. Facilitated diffusion, no gene assigned.
- R Acetoin [extracellular space] + ATP [cytosol] + H2O [cytosol] → R Acetoin [cytosol] + ADP [cytosol] + H+ [cytosol] + Phosphate [cytosol]. Acetoin transport via ABC system, encoded by k141_30_131 or (k141_30_131 and k141_51_118 and k141_53_88).
- R Acetoin [cytosol] + ATP [cytosol] + H2O [cytosol] → R Acetoin [extracellular space] + ADP [cytosol] + H+ [cytosol] + Phosphate [cytosol]. Acetoin efflux  via ABC system, encoded by k141_30_131 and k141_51_118 and k141_53_88.
- Co2+ [cytosol] ⇌ Co2+ [extracellular space]. Cobalt (Co+2) transport via diffusion (extracellular to cytoplasm), encoded by k141_30_105 or k141_46_142.
- ATP [cytosol] + Co2+ [extracellular space] + H2O [cytosol] → ADP [cytosol] + Co2+ [cytosol] + H+ [cytosol] + Phosphate [cytosol]. Cobalt transport via ABC system, encoded by k141_57_46.
- ATP [cytosol] + Copper [extracellular space] + H2O [cytosol] → ADP [cytosol] + Copper [cytosol] + H+ [cytosol] + Phosphate [cytosol]. Copper transport via ABC system (EC 3.6.3.4), encoded by k141_53_198.
- ATP [cytosol] + Copper [cytosol] + H2O [cytosol] → ADP [cytosol] + Copper [extracellular space] + H+ [cytosol] + Phosphate [cytosol]. Copper export via ATPase (EC 3.6.3.4), encoded by k141_53_198 or k141_53_93 or (k141_53_198 and k141_53_93).
- ATP [cytosol] + H2O [cytosol] + Manganese [extracellular space] → ADP [cytosol] + H+ [cytosol] + Manganese [cytosol] + Phosphate [cytosol]. Manganese transport via ABC system (EC 3.6.3.35), encoded by k141_17_52 or k141_57_203 or (k141_42_79 and k141_57_143) or (k141_57_143 and k141_57_202 and k141_57_203).
- 2 H+ [extracellular space] + Manganese [cytosol] → 2 H+ [cytosol] + Manganese [extracellular space]. Mn2t, encoded by k141_16_17.
- H+ [extracellular space] + Manganese [extracellular space] → H+ [cytosol] + Manganese [cytosol]. Manganese transport in via proton symport, encoded by k141_16_17.
- ATP [cytosol] + H2O [cytosol] + Molybdate [extracellular space] → ADP [cytosol] + H+ [cytosol] + Molybdate [cytosol] + Phosphate [cytosol]. Molybdate transport via ABC system (EC 3.6.3.29), encoded by k141_16_10 or k141_51_67 or k141_53_272.
- ATP [cytosol] + H2O [cytosol] + Molybdate [cytosol] → ADP [cytosol] + H+ [cytosol] + Molybdate [extracellular space] + Phosphate [cytosol]. T06232b (EC 3.6.3.29), encoded by k141_16_10.
- ATP [cytosol] + H2O [cytosol] + Nickel [extracellular space] → ADP [cytosol] + H+ [cytosol] + Nickel [cytosol] + Phosphate [cytosol]. Nickel transport via ABC system (EC 3.6.3.24), encoded by k141_51_120.
- Nickel [cytosol] ⇌ Nickel [extracellular space]. Nickel transport in/out via permease(noH+), encoded by k141_30_105.
- H+ [extracellular space] + Potassium [extracellular space] + Zinc [cytosol] → H+ [cytosol] + Potassium [cytosol] + Zinc [extracellular space]. Zinc transport out via antiport, encoded by k141_53_34.
- ATP [cytosol] + H2O [cytosol] + Zinc [extracellular space] → ADP [cytosol] + H+ [cytosol] + Phosphate [cytosol] + Zinc [cytosol]. Zinc transport via ABC system (EC 3.6.3.5), encoded by k141_57_143 or k141_57_203 or (k141_57_143 and k141_57_203) or (k141_57_143 and k141_57_202 and k141_57_203).